Metabolic pathways - Neisseria shayeganii (part 1 of 6)
KEGG pathway nsg01100
Organism: Neisseria shayeganii (Prokaryotes > Bacteria > Betaproteobacteria > Neisseria)
The steps and any description are KEGG's general ones. This genome's genes are matched to them by orthology.
Class: Pathway map

Fatty acid biosynthesis, elongation (module M00083, complete in this genome):
(1) Acetyl-[acyl-carrier protein] + Malonyl-[acyl-carrier protein] <=> Acetoacetyl-[acp]. Acetyl-[acyl-carrier protein] + Malonyl-[acyl-carrier protein] <=> Acetoacetyl-[acp] + CO2 + Acyl-carrier protein (R04355, EC 2.3.1.179, 2.3.1.41). Catalysed by 3-oxoacyl-[acyl-carrier-protein] synthase I: H3L94_02530, H3L94_06985; 3-oxoacyl-[acyl-carrier-protein] synthase II: fabF (H3L94_00620), H3L94_04085.
(2) Acetoacetyl-[acp] <=> (3R)-3-Hydroxybutanoyl-[acyl-carrier protein]. (3R)-3-Hydroxybutanoyl-[acyl-carrier protein] + NADP+ <=> Acetoacetyl-[acp] + NADPH + H+ (R04533, EC 1.1.1.100). Catalysed by 3-oxoacyl-[acyl-carrier protein] reductase: fabG (H3L94_04080), fabG (H3L94_08480), H3L94_10020.
(3) (3R)-3-Hydroxybutanoyl-[acyl-carrier protein] <=> But-2-enoyl-[acyl-carrier protein]. (3R)-3-Hydroxybutanoyl-[acyl-carrier protein] <=> But-2-enoyl-[acyl-carrier protein] + H2O (R04428, EC 4.2.1.59). Catalysed by 3-hydroxyacyl-[acyl-carrier-protein] dehydratase: fabZ (H3L94_10880).
(4) But-2-enoyl-[acyl-carrier protein] <=> Butyryl-[acp]. Butyryl-[acp] + NAD+ <=> But-2-enoyl-[acyl-carrier protein] + NADH + H+ (R04429, EC 1.3.1.9). Catalysed by enoyl-[acyl-carrier protein] reductase I: fabI (H3L94_01450). Alternatively: Butyryl-[acp] + NADP+ <=> But-2-enoyl-[acyl-carrier protein] + NADPH + H+ (R04430, EC 1.3.1.10). Catalysed by enoyl-[acyl-carrier protein] reductase I: fabI.
(5) Butyryl-[acp] + Malonyl-[acyl-carrier protein] <=> 3-Oxohexanoyl-[acp]. Butyryl-[acp] + Malonyl-[acyl-carrier protein] <=> 3-Oxohexanoyl-[acp] + CO2 + Acyl-carrier protein (R04952, EC 2.3.1.179, 2.3.1.41). Catalysed by 3-oxoacyl-[acyl-carrier-protein] synthase I: H3L94_02530, H3L94_06985; 3-oxoacyl-[acyl-carrier-protein] synthase II: fabF, H3L94_04085.
(6) 3-Oxohexanoyl-[acp] <=> (3R)-3-Hydroxyhexanoyl-[acyl-carrier protein]. (3R)-3-Hydroxyhexanoyl-[acyl-carrier protein] + NADP+ <=> 3-Oxohexanoyl-[acp] + NADPH + H+ (R04953, EC 1.1.1.100). Catalysed by 3-oxoacyl-[acyl-carrier protein] reductase: fabG, H3L94_10020.
(7) (3R)-3-Hydroxyhexanoyl-[acyl-carrier protein] <=> trans-Hex-2-enoyl-[acp]. (3R)-3-Hydroxyhexanoyl-[acyl-carrier protein] <=> trans-Hex-2-enoyl-[acp] + H2O (R04954, EC 4.2.1.59). Catalysed by 3-hydroxyacyl-[acyl-carrier-protein] dehydratase: fabZ.
(8) trans-Hex-2-enoyl-[acp] <=> Hexanoyl-[acp]. Hexanoyl-[acp] + NAD+ <=> trans-Hex-2-enoyl-[acp] + NADH + H+ (R04955, EC 1.3.1.9). Catalysed by enoyl-[acyl-carrier protein] reductase I: fabI. Alternatively: Hexanoyl-[acp] + NADP+ <=> trans-Hex-2-enoyl-[acp] + NADPH + H+ (R04956, EC 1.3.1.10). Catalysed by enoyl-[acyl-carrier protein] reductase I: fabI.
(9) Hexanoyl-[acp] + Malonyl-[acyl-carrier protein] <=> 3-Oxooctanoyl-[acp]. Hexanoyl-[acp] + Malonyl-[acyl-carrier protein] <=> 3-Oxooctanoyl-[acp] + CO2 + Acyl-carrier protein (R04957, EC 2.3.1.179, 2.3.1.41). Catalysed by 3-oxoacyl-[acyl-carrier-protein] synthase I: H3L94_02530, H3L94_06985; 3-oxoacyl-[acyl-carrier-protein] synthase II: fabF, H3L94_04085.
(10) 3-Oxooctanoyl-[acp] <=> (3R)-3-Hydroxyoctanoyl-[acyl-carrier protein]. (3R)-3-Hydroxyoctanoyl-[acyl-carrier protein] + NADP+ <=> 3-Oxooctanoyl-[acp] + NADPH + H+ (R04536, EC 1.1.1.100). Catalysed by 3-oxoacyl-[acyl-carrier protein] reductase: fabG, H3L94_10020.
(11) (3R)-3-Hydroxyoctanoyl-[acyl-carrier protein] <=> trans-Oct-2-enoyl-[acp]. (3R)-3-Hydroxyoctanoyl-[acyl-carrier protein] <=> trans-Oct-2-enoyl-[acp] + H2O (R04537, EC 4.2.1.59). Catalysed by 3-hydroxyacyl-[acyl-carrier-protein] dehydratase: fabZ.
(12) trans-Oct-2-enoyl-[acp] <=> Octanoyl-[acp]. Octanoyl-[acp] + NAD+ <=> trans-Oct-2-enoyl-[acp] + NADH + H+ (R04958, EC 1.3.1.9). Catalysed by enoyl-[acyl-carrier protein] reductase I: fabI. Alternatively: Octanoyl-[acp] + NADP+ <=> trans-Oct-2-enoyl-[acp] + NADPH + H+ (R04959, EC 1.3.1.10). Catalysed by enoyl-[acyl-carrier protein] reductase I: fabI.
(13) Octanoyl-[acp] + Malonyl-[acyl-carrier protein] <=> 3-Oxodecanoyl-[acp]. Octanoyl-[acp] + Malonyl-[acyl-carrier protein] <=> 3-Oxodecanoyl-[acp] + CO2 + Acyl-carrier protein (R04960, EC 2.3.1.179, 2.3.1.41). Catalysed by 3-oxoacyl-[acyl-carrier-protein] synthase I: H3L94_02530, H3L94_06985; 3-oxoacyl-[acyl-carrier-protein] synthase II: fabF, H3L94_04085.
(14) 3-Oxodecanoyl-[acp] <=> (3R)-3-Hydroxydecanoyl-[acyl-carrier protein]. (3R)-3-Hydroxydecanoyl-[acyl-carrier protein] + NADP+ <=> 3-Oxodecanoyl-[acp] + NADPH (R04534, EC 1.1.1.100). Catalysed by 3-oxoacyl-[acyl-carrier protein] reductase: fabG, H3L94_10020.
(15) (3R)-3-Hydroxydecanoyl-[acyl-carrier protein] <=> trans-Dec-2-enoyl-[acp]. (3R)-3-Hydroxydecanoyl-[acyl-carrier protein] <=> trans-Dec-2-enoyl-[acp] + H2O (R04535, EC 4.2.1.59). Catalysed by 3-hydroxyacyl-[acyl-carrier-protein] dehydratase: fabZ.
(16) trans-Dec-2-enoyl-[acp] <=> Decanoyl-[acp]. Decanoyl-[acp] + NAD+ <=> trans-Dec-2-enoyl-[acp] + NADH + H+ (R04961, EC 1.3.1.9). Catalysed by enoyl-[acyl-carrier protein] reductase I: fabI. Alternatively: Decanoyl-[acp] + NADP+ <=> trans-Dec-2-enoyl-[acp] + NADPH + H+ (R04962, EC 1.3.1.10). Catalysed by enoyl-[acyl-carrier protein] reductase I: fabI.
(17) Decanoyl-[acp] + Malonyl-[acyl-carrier protein] <=> 3-Oxododecanoyl-[acp]. Decanoyl-[acp] + Malonyl-[acyl-carrier protein] <=> 3-Oxododecanoyl-[acp] + CO2 + Acyl-carrier protein (R04963, EC 2.3.1.179, 2.3.1.41). Catalysed by 3-oxoacyl-[acyl-carrier-protein] synthase I: H3L94_02530, H3L94_06985; 3-oxoacyl-[acyl-carrier-protein] synthase II: fabF, H3L94_04085.
(18) 3-Oxododecanoyl-[acp] <=> (3R)-3-Hydroxydodecanoyl-[acyl-carrier protein]. (3R)-3-Hydroxydodecanoyl-[acyl-carrier protein] + NADP+ <=> 3-Oxododecanoyl-[acp] + NADPH + H+ (R04964, EC 1.1.1.100). Catalysed by 3-oxoacyl-[acyl-carrier protein] reductase: fabG, H3L94_10020.
(19) (3R)-3-Hydroxydodecanoyl-[acyl-carrier protein] <=> trans-Dodec-2-enoyl-[acp]. (3R)-3-Hydroxydodecanoyl-[acyl-carrier protein] <=> trans-Dodec-2-enoyl-[acp] + H2O (R04965, EC 4.2.1.59). Catalysed by 3-hydroxyacyl-[acyl-carrier-protein] dehydratase: fabZ.
(20) trans-Dodec-2-enoyl-[acp] <=> Dodecanoyl-[acyl-carrier protein]. Dodecanoyl-[acyl-carrier protein] + NAD+ <=> trans-Dodec-2-enoyl-[acp] + NADH + H+ (R04724, EC 1.3.1.9). Catalysed by enoyl-[acyl-carrier protein] reductase I: fabI. Alternatively: Dodecanoyl-[acyl-carrier protein] + NADP+ <=> trans-Dodec-2-enoyl-[acp] + NADPH + H+ (R04725, EC 1.3.1.10). Catalysed by enoyl-[acyl-carrier protein] reductase I: fabI.
(21) Dodecanoyl-[acyl-carrier protein] + Malonyl-[acyl-carrier protein] <=> 3-Oxotetradecanoyl-[acp]. Dodecanoyl-[acyl-carrier protein] + Malonyl-[acyl-carrier protein] <=> 3-Oxotetradecanoyl-[acp] + CO2 + Acyl-carrier protein (R04726, EC 2.3.1.179, 2.3.1.41). Catalysed by 3-oxoacyl-[acyl-carrier-protein] synthase I: H3L94_02530, H3L94_06985; 3-oxoacyl-[acyl-carrier-protein] synthase II: fabF, H3L94_04085.
(22) 3-Oxotetradecanoyl-[acp] <=> (3R)-3-Hydroxytetradecanoyl-[acyl-carrier protein]. (3R)-3-Hydroxytetradecanoyl-[acyl-carrier protein] + NADP+ <=> 3-Oxotetradecanoyl-[acp] + NADPH + H+ (R04566, EC 1.1.1.100). Catalysed by 3-oxoacyl-[acyl-carrier protein] reductase: fabG, H3L94_10020.
(23) (3R)-3-Hydroxytetradecanoyl-[acyl-carrier protein] <=> trans-Tetradec-2-enoyl-[acp]. (3R)-3-Hydroxytetradecanoyl-[acyl-carrier protein] <=> trans-Tetradec-2-enoyl-[acp] + H2O (R04568, EC 4.2.1.59). Catalysed by 3-hydroxyacyl-[acyl-carrier-protein] dehydratase: fabZ.
(24) trans-Tetradec-2-enoyl-[acp] <=> Tetradecanoyl-[acp]. Tetradecanoyl-[acp] + NAD+ <=> trans-Tetradec-2-enoyl-[acp] + NADH + H+ (R04966, EC 1.3.1.9). Catalysed by enoyl-[acyl-carrier protein] reductase I: fabI. Alternatively: Tetradecanoyl-[acp] + NADP+ <=> trans-Tetradec-2-enoyl-[acp] + NADPH + H+ (R04967, EC 1.3.1.10). Catalysed by enoyl-[acyl-carrier protein] reductase I: fabI.
(25) Tetradecanoyl-[acp] + Malonyl-[acyl-carrier protein] <=> 3-Oxohexadecanoyl-[acp]. Tetradecanoyl-[acp] + Malonyl-[acyl-carrier protein] <=> 3-Oxohexadecanoyl-[acp] + CO2 + Acyl-carrier protein (R04968, EC 2.3.1.179, 2.3.1.41). Catalysed by 3-oxoacyl-[acyl-carrier-protein] synthase I: H3L94_02530, H3L94_06985; 3-oxoacyl-[acyl-carrier-protein] synthase II: fabF, H3L94_04085.
(26) 3-Oxohexadecanoyl-[acp] <=> (3R)-3-Hydroxypalmitoyl-[acyl-carrier protein]. (3R)-3-Hydroxypalmitoyl-[acyl-carrier protein] + NADP+ <=> 3-Oxohexadecanoyl-[acp] + NADPH + H+ (R04543, EC 1.1.1.100). Catalysed by 3-oxoacyl-[acyl-carrier protein] reductase: fabG, H3L94_10020.
(27) (3R)-3-Hydroxypalmitoyl-[acyl-carrier protein] <=> trans-Hexadec-2-enoyl-[acp]. (3R)-3-Hydroxypalmitoyl-[acyl-carrier protein] <=> trans-Hexadec-2-enoyl-[acp] + H2O (R04544, EC 4.2.1.59). Catalysed by 3-hydroxyacyl-[acyl-carrier-protein] dehydratase: fabZ.
(28) trans-Hexadec-2-enoyl-[acp] <=> Hexadecanoyl-[acp]. Hexadecanoyl-[acp] + NAD+ <=> trans-Hexadec-2-enoyl-[acp] + NADH + H+ (R04969, EC 1.3.1.9). Catalysed by enoyl-[acyl-carrier protein] reductase I: fabI. Alternatively: Hexadecanoyl-[acp] + NADP+ <=> trans-Hexadec-2-enoyl-[acp] + NADPH + H+ (R04970, EC 1.3.1.10). Catalysed by enoyl-[acyl-carrier protein] reductase I: fabI.

Tetrahydrofolate biosynthesis, GTP => THF (module M00126, complete in this genome):
(1) GTP <=> Formamidopyrimidine nucleoside triphosphate. GTP + H2O <=> Formamidopyrimidine nucleoside triphosphate (R00428, EC 3.5.4.16). Catalysed by GTP cyclohydrolase IB: H3L94_03980.
(2) Formamidopyrimidine nucleoside triphosphate <=> 2,5-Diaminopyrimidine nucleoside triphosphate. Formamidopyrimidine nucleoside triphosphate + H2O <=> 2,5-Diaminopyrimidine nucleoside triphosphate + Formate (R05046, EC 3.5.4.16). Catalysed by GTP cyclohydrolase IB: H3L94_03980.
(3) 2,5-Diaminopyrimidine nucleoside triphosphate <=> 2,5-Diamino-6-(5'-triphosphoryl-3',4'-trihydroxy-2'-oxopentyl)-amino-4-oxopyrimidine (R05048, EC 3.5.4.16). Catalysed by GTP cyclohydrolase IB: H3L94_03980.
(4) 2,5-Diamino-6-(5'-triphosphoryl-3',4'-trihydroxy-2'-oxopentyl)-amino-4-oxopyrimidine <=> 7,8-Dihydroneopterin 3'-triphosphate. 7,8-Dihydroneopterin 3'-triphosphate + H2O <=> 2,5-Diamino-6-(5'-triphosphoryl-3',4'-trihydroxy-2'-oxopentyl)-amino-4-oxopyrimidine (R04639, EC 3.5.4.16). Catalysed by GTP cyclohydrolase IB: H3L94_03980.
(5) 7,8-Dihydroneopterin 3'-triphosphate <=> Dihydroneopterin phosphate. 7,8-Dihydroneopterin 3'-triphosphate + H2O <=> Dihydroneopterin phosphate + Diphosphate (R04638, EC 3.6.1.67). Catalysed by dihydroneopterin triphosphate diphosphatase: nudB (H3L94_00140).
(6) Dihydroneopterin phosphate <=> 7,8-Dihydroneopterin. Reaction R04621. No gene is listed for this step.
(7) 7,8-Dihydroneopterin <=> 6-(Hydroxymethyl)-7,8-dihydropterin. 7,8-Dihydroneopterin <=> Glycolaldehyde + 6-(Hydroxymethyl)-7,8-dihydropterin (R03504, EC 4.1.2.25). Catalysed by 7,8-dihydroneopterin aldolase/epimerase/oxygenase: folB (H3L94_07910).
(8) 6-(Hydroxymethyl)-7,8-dihydropterin <=> 6-Hydroxymethyl-7,8-dihydropterin diphosphate. ATP + 6-(Hydroxymethyl)-7,8-dihydropterin <=> AMP + 6-Hydroxymethyl-7,8-dihydropterin diphosphate (R03503, EC 2.7.6.3). Catalysed by 2-amino-4-hydroxy-6-hydroxymethyldihydropteridine diphosphokinase: folK (H3L94_03870).
(9) From the product of step 7: 6-(Hydroxymethyl)-7,8-dihydropterin <=> Dihydropteroate. 6-(Hydroxymethyl)-7,8-dihydropterin + 4-Aminobenzoate <=> Dihydropteroate + H2O (R03066, EC 2.5.1.15). Catalysed by dihydropteroate synthase: folP (H3L94_05630).
(10) From the product of step 8: 6-Hydroxymethyl-7,8-dihydropterin diphosphate <=> Dihydropteroate. 6-Hydroxymethyl-7,8-dihydropterin diphosphate + 4-Aminobenzoate <=> Diphosphate + Dihydropteroate (R03067, EC 2.5.1.15). Catalysed by dihydropteroate synthase: folP.
(11) Dihydropteroate <=> Dihydrofolate. ATP + Dihydropteroate + L-Glutamate <=> ADP + Orthophosphate + Dihydrofolate (R02237, EC 6.3.2.12, 6.3.2.17). Catalysed by dihydrofolate synthase / folylpolyglutamate synthase: folC (H3L94_07285).
(12) Dihydrofolate <=> Tetrahydrofolate. Tetrahydrofolate + NAD+ <=> Dihydrofolate + NADH + H+ (R00936, EC 1.5.1.3). Catalysed by dihydrofolate reductase: H3L94_07360. Alternatively: Tetrahydrofolate + NADP+ <=> Dihydrofolate + NADPH + H+ (R00939, EC 1.5.1.3). Catalysed by dihydrofolate reductase: H3L94_07360.

Citrate cycle (TCA cycle, Krebs cycle) (module M00009, complete in this genome):
(1) Acetyl-CoA + Oxaloacetate <=> Citrate. Citrate + CoA <=> Acetyl-CoA + H2O + Oxaloacetate (R00351, EC 2.3.3.1). Catalysed by citrate synthase: gltA (H3L94_06785).
(2) Citrate <=> Isocitrate. Citrate <=> cis-Aconitate + H2O (R01325, EC 4.2.1.3). Catalysed by aconitate hydratase 2 / 2-methylisocitrate dehydratase: acnB (H3L94_05280). Then: Isocitrate <=> cis-Aconitate + H2O (R01900, EC 4.2.1.3). Catalysed by aconitate hydratase 2 / 2-methylisocitrate dehydratase: acnB. Alternatively: Citrate <=> Isocitrate (R01324, EC 4.2.1.3). Catalysed by aconitate hydratase 2 / 2-methylisocitrate dehydratase: acnB.
(3) Isocitrate <=> 2-Oxoglutarate. Isocitrate + NADP+ <=> Oxalosuccinate + NADPH + H+ (R01899, EC 1.1.1.42). Catalysed by isocitrate dehydrogenase: icd (H3L94_05285). Then: Oxalosuccinate <=> 2-Oxoglutarate + CO2 (R00268, EC 1.1.1.42). Catalysed by isocitrate dehydrogenase: icd. Alternatively: Isocitrate + NADP+ <=> 2-Oxoglutarate + CO2 + NADPH + H+ (R00267, EC 1.1.1.42). Catalysed by isocitrate dehydrogenase: icd.
(4) 2-Oxoglutarate + Enzyme N6-(lipoyl)lysine => [Dihydrolipoyllysine-residue succinyltransferase] S-succinyldihydrolipoyllysine. 2-Oxoglutarate + Thiamin diphosphate <=> 3-Carboxy-1-hydroxypropyl-ThPP + CO2 (R00621, EC 1.2.4.2). Catalysed by 2-oxoglutarate dehydrogenase E1 component: H3L94_06790. Then: 3-Carboxy-1-hydroxypropyl-ThPP + Enzyme N6-(lipoyl)lysine <=> [Dihydrolipoyllysine-residue succinyltransferase] S-succinyldihydrolipoyllysine + Thiamin diphosphate (R03316, EC 1.2.4.2). Catalysed by 2-oxoglutarate dehydrogenase E1 component: H3L94_06790. Alternatively: 2-Oxoglutarate + Enzyme N6-(lipoyl)lysine <=> [Dihydrolipoyllysine-residue succinyltransferase] S-succinyldihydrolipoyllysine + CO2 (R01700, EC 1.2.4.2). Catalysed by 2-oxoglutarate dehydrogenase E1 component: H3L94_06790.
(5) [Dihydrolipoyllysine-residue succinyltransferase] S-succinyldihydrolipoyllysine => Succinyl-CoA + Enzyme N6-(dihydrolipoyl)lysine. Succinyl-CoA + Enzyme N6-(dihydrolipoyl)lysine <=> CoA + [Dihydrolipoyllysine-residue succinyltransferase] S-succinyldihydrolipoyllysine (R02570, EC 2.3.1.61). Catalysed by 2-oxoglutarate dehydrogenase E2 component (dihydrolipoamide succinyltransferase): odhB (H3L94_06795).
(6) Enzyme N6-(dihydrolipoyl)lysine <=> Enzyme N6-(lipoyl)lysine. Enzyme N6-(dihydrolipoyl)lysine + NAD+ <=> Enzyme N6-(lipoyl)lysine + NADH + H+ (R07618, EC 1.8.1.4). Catalysed by dihydrolipoyl dehydrogenase: H3L94_02350, lpdA (H3L94_06670), lpdA (H3L94_06965).
(7) Succinyl-CoA <=> Succinate. ATP + Succinate + CoA <=> ADP + Orthophosphate + Succinyl-CoA (R00405, EC 6.2.1.5). Catalysed by succinyl-CoA synthetase alpha subunit: sucD (H3L94_06285); succinyl-CoA synthetase beta subunit: sucC (H3L94_06290).
(8) Succinate <=> Fumarate. Quinone + Succinate <=> Hydroquinone + Fumarate (R02164, EC 1.3.5.1). Catalysed by succinate dehydrogenase flavoprotein subunit: sdhA (H3L94_06770); succinate dehydrogenase iron-sulfur subunit: H3L94_06775; succinate dehydrogenase cytochrome b subunit: sdhC (H3L94_06760); succinate dehydrogenase membrane anchor subunit: sdhD (H3L94_06765).
(9) Fumarate <=> (S)-Malate. (S)-Malate <=> Fumarate + H2O (R01082, EC 4.2.1.2). Catalysed by fumarate hydratase, class I: H3L94_02840.
(10) (S)-Malate <=> Oxaloacetate. (S)-Malate + NAD+ <=> Oxaloacetate + NADH + H+ (R00342, EC 1.1.1.37). Catalysed by malate dehydrogenase: H3L94_06750.

Valine/isoleucine biosynthesis, pyruvate => valine / 2-oxobutanoate => isoleucine (module M00019, complete in this genome):
(1) Pyruvate <=> (S)-2-Acetolactate. (S)-2-Acetolactate + CO2 <=> 2 Pyruvate (R00226, EC 2.2.1.6). Catalysed by acetolactate synthase I/II/III large subunit: ilvB (H3L94_08090), H3L94_11485; acetolactate synthase I/III small subunit: ilvN (H3L94_08095).
(2) (S)-2-Acetolactate <=> 3-Hydroxy-3-methyl-2-oxobutanoic acid (R05071, EC 1.1.1.86). Catalysed by ketol-acid reductoisomerase: ilvC (H3L94_08340).
(3) 3-Hydroxy-3-methyl-2-oxobutanoic acid => (R)-2,3-Dihydroxy-3-methylbutanoate. (R)-2,3-Dihydroxy-3-methylbutanoate + NADP+ <=> 3-Hydroxy-3-methyl-2-oxobutanoic acid + NADPH + H+ (R04440, EC 1.1.1.86). Catalysed by ketol-acid reductoisomerase: ilvC.
- Alternative to steps 2-3: (S)-2-Acetolactate => (R)-2,3-Dihydroxy-3-methylbutanoate. (R)-2,3-Dihydroxy-3-methylbutanoate + NADP+ <=> (S)-2-Acetolactate + NADPH + H+ (R04439, EC 1.1.1.86). Catalysed by ketol-acid reductoisomerase: ilvC.
(4) (R)-2,3-Dihydroxy-3-methylbutanoate <=> 3-Methyl-2-oxobutanoic acid. (R)-2,3-Dihydroxy-3-methylbutanoate <=> 3-Methyl-2-oxobutanoic acid + H2O (R04441, EC 4.2.1.9). Catalysed by dihydroxy-acid dehydratase: ilvD (H3L94_08515).
(5) 3-Methyl-2-oxobutanoic acid <=> L-Valine. L-Valine + 2-Oxoglutarate <=> 3-Methyl-2-oxobutanoic acid + L-Glutamate (R01214, EC 2.6.1.42). Catalysed by branched-chain amino acid aminotransferase: ilvE (H3L94_06190).
(6) New starting compound: 2-Oxobutanoate <=> (S)-2-Aceto-2-hydroxybutanoate. Pyruvate + 2-Oxobutanoate <=> (S)-2-Aceto-2-hydroxybutanoate + CO2 (R08648, EC 2.2.1.6). Catalysed by acetolactate synthase I/II/III large subunit: ilvB, H3L94_11485; acetolactate synthase I/III small subunit: ilvN.
(7) (S)-2-Aceto-2-hydroxybutanoate <=> (R)-3-Hydroxy-3-methyl-2-oxopentanoate (R05069, EC 1.1.1.86). Catalysed by ketol-acid reductoisomerase: ilvC.
(8) (R)-3-Hydroxy-3-methyl-2-oxopentanoate => (R)-2,3-Dihydroxy-3-methylpentanoate. (R)-2,3-Dihydroxy-3-methylpentanoate + NADP+ <=> (R)-3-Hydroxy-3-methyl-2-oxopentanoate + NADPH + H+ (R05068, EC 1.1.1.86). Catalysed by ketol-acid reductoisomerase: ilvC.
(9) (R)-2,3-Dihydroxy-3-methylpentanoate <=> (S)-3-Methyl-2-oxopentanoic acid. (R)-2,3-Dihydroxy-3-methylpentanoate <=> (S)-3-Methyl-2-oxopentanoic acid + H2O (R05070, EC 4.2.1.9). Catalysed by dihydroxy-acid dehydratase: ilvD.
(10) (S)-3-Methyl-2-oxopentanoic acid <=> L-Isoleucine. L-Isoleucine + 2-Oxoglutarate <=> (S)-3-Methyl-2-oxopentanoic acid + L-Glutamate (R02199, EC 2.6.1.42). Catalysed by branched-chain amino acid aminotransferase: ilvE.

De novo purine biosynthesis, PRPP + glutamine => IMP (module M00048, complete in this genome):
(1) 5-Phospho-alpha-D-ribose 1-diphosphate + L-Glutamine <=> 5-Phosphoribosylamine. 5-Phosphoribosylamine + Diphosphate + L-Glutamate <=> L-Glutamine + 5-Phospho-alpha-D-ribose 1-diphosphate + H2O (R01072, EC 2.4.2.14). Catalysed by amidophosphoribosyltransferase: purF (H3L94_07270).
(2) 5-Phosphoribosylamine <=> 5'-Phosphoribosylglycinamide. ATP + 5-Phosphoribosylamine + Glycine <=> ADP + Orthophosphate + 5'-Phosphoribosylglycinamide (R04144, EC 6.3.4.13). Catalysed by phosphoribosylamine---glycine ligase: purD (H3L94_11575).
(3) 5'-Phosphoribosylglycinamide <=> 5'-Phosphoribosyl-N-formylglycinamide. 10-Formyltetrahydrofolate + 5'-Phosphoribosylglycinamide <=> Tetrahydrofolate + 5'-Phosphoribosyl-N-formylglycinamide (R04325, EC 2.1.2.2). Catalysed by phosphoribosylglycinamide formyltransferase 1: H3L94_10195.
(4) 5'-Phosphoribosyl-N-formylglycinamide <=> 2-(Formamido)-N1-(5'-phosphoribosyl)acetamidine. ATP + 5'-Phosphoribosyl-N-formylglycinamide + L-Glutamine + H2O <=> ADP + Orthophosphate + 2-(Formamido)-N1-(5'-phosphoribosyl)acetamidine + L-Glutamate (R04463, EC 6.3.5.3). Catalysed by phosphoribosylformylglycinamidine synthase: purL (H3L94_01800).
(5) 2-(Formamido)-N1-(5'-phosphoribosyl)acetamidine <=> Aminoimidazole ribotide. ATP + 2-(Formamido)-N1-(5'-phosphoribosyl)acetamidine <=> ADP + Orthophosphate + Aminoimidazole ribotide (R04208, EC 6.3.3.1). Catalysed by phosphoribosylformylglycinamidine cyclo-ligase: H3L94_00870.
(6) Aminoimidazole ribotide <=> 5-Carboxyamino-1-(5-phospho-D-ribosyl)imidazole. ATP + Aminoimidazole ribotide + HCO3- <=> ADP + Orthophosphate + 5-Carboxyamino-1-(5-phospho-D-ribosyl)imidazole (R07404, EC 6.3.4.18). Catalysed by 5-(carboxyamino)imidazole ribonucleotide synthase: H3L94_04105.
(7) 5-Carboxyamino-1-(5-phospho-D-ribosyl)imidazole <=> 1-(5-Phospho-D-ribosyl)-5-amino-4-imidazolecarboxylate (R07405, EC 5.4.99.18). Catalysed by 5-(carboxyamino)imidazole ribonucleotide mutase: purE (H3L94_05930).
(8) 1-(5-Phospho-D-ribosyl)-5-amino-4-imidazolecarboxylate <=> 1-(5'-Phosphoribosyl)-5-amino-4-(N-succinocarboxamide)-imidazole. ATP + 1-(5-Phospho-D-ribosyl)-5-amino-4-imidazolecarboxylate + L-Aspartate <=> ADP + Orthophosphate + 1-(5'-Phosphoribosyl)-5-amino-4-(N-succinocarboxamide)-imidazole (R04591, EC 6.3.2.6). Catalysed by phosphoribosylaminoimidazole-succinocarboxamide synthase: H3L94_06505.
(9) 1-(5'-Phosphoribosyl)-5-amino-4-(N-succinocarboxamide)-imidazole <=> 1-(5'-Phosphoribosyl)-5-amino-4-imidazolecarboxamide. 1-(5'-Phosphoribosyl)-5-amino-4-(N-succinocarboxamide)-imidazole <=> Fumarate + 1-(5'-Phosphoribosyl)-5-amino-4-imidazolecarboxamide (R04559, EC 4.3.2.2). Catalysed by adenylosuccinate lyase: purB (H3L94_10975).
(10) 1-(5'-Phosphoribosyl)-5-amino-4-imidazolecarboxamide <=> 1-(5'-Phosphoribosyl)-5-formamido-4-imidazolecarboxamide. 10-Formyltetrahydrofolate + 1-(5'-Phosphoribosyl)-5-amino-4-imidazolecarboxamide <=> Tetrahydrofolate + 1-(5'-Phosphoribosyl)-5-formamido-4-imidazolecarboxamide (R04560, EC 2.1.2.3). Catalysed by phosphoribosylaminoimidazolecarboxamide formyltransferase / IMP cyclohydrolase: purH (H3L94_09720).
(11) 1-(5'-Phosphoribosyl)-5-formamido-4-imidazolecarboxamide <=> IMP. IMP + H2O <=> 1-(5'-Phosphoribosyl)-5-formamido-4-imidazolecarboxamide (R01127, EC 3.5.4.10). Catalysed by phosphoribosylaminoimidazolecarboxamide formyltransferase / IMP cyclohydrolase: purH.

Heme biosynthesis, plants and bacteria, glutamate => heme (module M00121, complete in this genome):
(1) L-Glutamate <=> L-Glutamyl-tRNA(Glu). tRNA(Glu) + L-Glutamate + ATP <=> L-Glutamyl-tRNA(Glu) + Diphosphate + AMP (R05578, EC 6.1.1.17). Catalysed by glutamyl-tRNA synthetase: H3L94_02110.
(2) L-Glutamyl-tRNA(Glu) <=> (S)-4-Amino-5-oxopentanoate. L-Glutamyl-tRNA(Glu) + NADPH + H+ <=> (S)-4-Amino-5-oxopentanoate + tRNA(Glu) + NADP+ (R04109, EC 1.2.1.70). Catalysed by glutamyl-tRNA reductase: H3L94_03060.
(3) (S)-4-Amino-5-oxopentanoate <=> 5-Aminolevulinate. 5-Aminolevulinate <=> (S)-4-Amino-5-oxopentanoate (R02272, EC 5.4.3.8). Catalysed by glutamate-1-semialdehyde 2,1-aminomutase: hemL (H3L94_07725).
(4) 5-Aminolevulinate <=> Porphobilinogen. 2 5-Aminolevulinate <=> Porphobilinogen + 2 H2O (R00036, EC 4.2.1.24). Catalysed by porphobilinogen synthase: hemB (H3L94_00980).
(5) Porphobilinogen <=> Hydroxymethylbilane. 4 Porphobilinogen + H2O <=> Hydroxymethylbilane + 4 Ammonia (R00084, EC 2.5.1.61). Catalysed by hydroxymethylbilane synthase: hemC (H3L94_00800).
(6) Hydroxymethylbilane <=> Uroporphyrinogen III. Hydroxymethylbilane <=> Uroporphyrinogen III + H2O (R03165, EC 4.2.1.75). Catalysed by uroporphyrinogen-III synthase: H3L94_08630.
(7) Uroporphyrinogen III <=> Coproporphyrinogen III. Uroporphyrinogen III <=> Coproporphyrinogen III + 4 CO2 (R03197, EC 4.1.1.37). Catalysed by uroporphyrinogen decarboxylase: H3L94_02860.
(8) Coproporphyrinogen III <=> Protoporphyrinogen IX. Coproporphyrinogen III + Oxygen <=> Protoporphyrinogen IX + 2 CO2 + 2 H2O (R03220, EC 1.3.3.3). Catalysed by coproporphyrinogen III oxidase: hemF (H3L94_07385). Alternatively: Coproporphyrinogen III + 2 S-Adenosyl-L-methionine <=> Protoporphyrinogen IX + 2 CO2 + 2 L-Methionine + 2 5'-Deoxyadenosine (R06895, EC 1.3.98.3). Catalysed by oxygen-independent coproporphyrinogen III oxidase: hemN (H3L94_08800).
(9) Protoporphyrinogen IX <=> Protoporphyrin. Protoporphyrinogen IX + 3 Acceptor <=> Protoporphyrin + 3 Reduced acceptor (R12605, EC 1.3.99.-). Catalysed by protoporphyrinogen IX oxidase: H3L94_09495.
(10) Protoporphyrin <=> Heme. Protoporphyrin + Fe2+ <=> Heme + 2 H+ (R00310, EC 4.98.1.1). Catalysed by protoporphyrin/coproporphyrin ferrochelatase: H3L94_06160.

Lysine biosynthesis, succinyl-DAP pathway, aspartate => lysine (module M00016, complete in this genome):
(1) L-Aspartate <=> 4-Phospho-L-aspartate. ATP + L-Aspartate <=> ADP + 4-Phospho-L-aspartate (R00480, EC 2.7.2.4). Catalysed by aspartate kinase: H3L94_05985.
(2) 4-Phospho-L-aspartate <=> L-Aspartate 4-semialdehyde. L-Aspartate 4-semialdehyde + Orthophosphate + NADP+ <=> 4-Phospho-L-aspartate + NADPH + H+ (R02291, EC 1.2.1.11). Catalysed by aspartate-semialdehyde dehydrogenase: asd (H3L94_09645).
(3) L-Aspartate 4-semialdehyde <=> (2S,4S)-4-Hydroxy-2,3,4,5-tetrahydrodipicolinate. L-Aspartate 4-semialdehyde + Pyruvate <=> (2S,4S)-4-Hydroxy-2,3,4,5-tetrahydrodipicolinate + H2O (R10147, EC 4.3.3.7). Catalysed by 4-hydroxy-tetrahydrodipicolinate synthase: H3L94_05305.
(4) (2S,4S)-4-Hydroxy-2,3,4,5-tetrahydrodipicolinate <=> 2,3,4,5-Tetrahydrodipicolinate. 2,3,4,5-Tetrahydrodipicolinate + NAD+ + H2O <=> (2S,4S)-4-Hydroxy-2,3,4,5-tetrahydrodipicolinate + NADH + H+ (R04198, EC 1.17.1.8). Catalysed by 4-hydroxy-tetrahydrodipicolinate reductase: dapB (H3L94_06430). Alternatively: 2,3,4,5-Tetrahydrodipicolinate + NADP+ + H2O <=> (2S,4S)-4-Hydroxy-2,3,4,5-tetrahydrodipicolinate + NADPH + H+ (R04199, EC 1.17.1.8). Catalysed by 4-hydroxy-tetrahydrodipicolinate reductase: dapB.
(5) 2,3,4,5-Tetrahydrodipicolinate <=> N-Succinyl-2-L-amino-6-oxoheptanedioate. Succinyl-CoA + 2,3,4,5-Tetrahydrodipicolinate + H2O <=> CoA + N-Succinyl-2-L-amino-6-oxoheptanedioate (R04365, EC 2.3.1.117). Catalysed by 2,3,4,5-tetrahydropyridine-2,6-dicarboxylate N-succinyltransferase: dapD (H3L94_06405).
(6) N-Succinyl-2-L-amino-6-oxoheptanedioate <=> N-Succinyl-LL-2,6-diaminoheptanedioate. N-Succinyl-LL-2,6-diaminoheptanedioate + 2-Oxoglutarate <=> N-Succinyl-2-L-amino-6-oxoheptanedioate + L-Glutamate (R04475, EC 2.6.1.17). Catalysed by N-succinyldiaminopimelate aminotransferase: H3L94_08200.
(7) N-Succinyl-LL-2,6-diaminoheptanedioate <=> LL-2,6-Diaminoheptanedioate. N-Succinyl-LL-2,6-diaminoheptanedioate + H2O <=> Succinate + LL-2,6-Diaminoheptanedioate (R02734, EC 3.5.1.18). Catalysed by succinyl-diaminopimelate desuccinylase: dapE (H3L94_06485).
(8) LL-2,6-Diaminoheptanedioate <=> meso-2,6-Diaminoheptanedioate (R02735, EC 5.1.1.7). Catalysed by diaminopimelate epimerase: dapF (H3L94_08155).
(9) meso-2,6-Diaminoheptanedioate <=> L-Lysine. meso-2,6-Diaminoheptanedioate <=> L-Lysine + CO2 (R00451, EC 4.1.1.20). Catalysed by diaminopimelate decarboxylase: lysA (H3L94_08185).

Pimeloyl-ACP biosynthesis, BioC-BioH pathway, malonyl-ACP => pimeloyl-ACP (module M00572, complete in this genome):
(1) Malonyl-[acyl-carrier protein] <=> Malonyl-[acp] methyl ester. S-Adenosyl-L-methionine + Malonyl-[acyl-carrier protein] <=> S-Adenosyl-L-homocysteine + Malonyl-[acp] methyl ester (R09543, EC 2.1.1.197). Catalysed by malonyl-CoA O-methyltransferase: H3L94_00655, H3L94_01350.
(2) Malonyl-[acp] methyl ester <=> 3-Ketoglutaryl-[acp] methyl ester. Malonyl-[acp] methyl ester + Malonyl-[acyl-carrier protein] <=> 3-Ketoglutaryl-[acp] methyl ester + CO2 + Acyl-carrier protein (R10115, EC 2.3.1.179, 2.3.1.41). Catalysed by 3-oxoacyl-[acyl-carrier-protein] synthase I: H3L94_02530, H3L94_06985; 3-oxoacyl-[acyl-carrier-protein] synthase II: fabF, H3L94_04085.
(3) 3-Ketoglutaryl-[acp] methyl ester <=> 3-Hydroxyglutaryl-[acp] methyl ester. 3-Ketoglutaryl-[acp] methyl ester + NADPH + H+ <=> 3-Hydroxyglutaryl-[acp] methyl ester + NADP+ (R10116, EC 1.1.1.100). Catalysed by 3-oxoacyl-[acyl-carrier protein] reductase: fabG, H3L94_10020.
(4) 3-Hydroxyglutaryl-[acp] methyl ester <=> Enoylglutaryl-[acp] methyl ester. 3-Hydroxyglutaryl-[acp] methyl ester <=> Enoylglutaryl-[acp] methyl ester + H2O (R10117, EC 4.2.1.59). Catalysed by 3-hydroxyacyl-[acyl-carrier-protein] dehydratase: fabZ.
(5) Enoylglutaryl-[acp] methyl ester <=> Glutaryl-[acp] methyl ester. Enoylglutaryl-[acp] methyl ester + NADPH + H+ <=> Glutaryl-[acp] methyl ester + NADP+ (R10118, EC 1.3.1.10). Catalysed by enoyl-[acyl-carrier protein] reductase I: fabI.
(6) Glutaryl-[acp] methyl ester <=> 3-Ketopimeloyl-[acp] methyl ester. Glutaryl-[acp] methyl ester + Malonyl-[acyl-carrier protein] <=> 3-Ketopimeloyl-[acp] methyl ester + CO2 + Acyl-carrier protein (R10119, EC 2.3.1.179, 2.3.1.41). Catalysed by 3-oxoacyl-[acyl-carrier-protein] synthase I: H3L94_02530, H3L94_06985; 3-oxoacyl-[acyl-carrier-protein] synthase II: fabF, H3L94_04085.
(7) 3-Ketopimeloyl-[acp] methyl ester <=> 3-Hydroxypimeloyl-[acp] methyl ester. 3-Ketopimeloyl-[acp] methyl ester + NADPH + H+ <=> 3-Hydroxypimeloyl-[acp] methyl ester + NADP+ (R10120, EC 1.1.1.100). Catalysed by 3-oxoacyl-[acyl-carrier protein] reductase: fabG, H3L94_10020.
(8) 3-Hydroxypimeloyl-[acp] methyl ester <=> Enoylpimeloyl-[acp] methyl ester. 3-Hydroxypimeloyl-[acp] methyl ester <=> Enoylpimeloyl-[acp] methyl ester + H2O (R10121, EC 4.2.1.59). Catalysed by 3-hydroxyacyl-[acyl-carrier-protein] dehydratase: fabZ.
(9) Enoylpimeloyl-[acp] methyl ester <=> Pimeloyl-[acyl-carrier protein] methyl ester. Enoylpimeloyl-[acp] methyl ester + NADPH + H+ <=> Pimeloyl-[acyl-carrier protein] methyl ester + NADP+ (R10122, EC 1.3.1.10). Catalysed by enoyl-[acyl-carrier protein] reductase I: fabI.
(10) Pimeloyl-[acyl-carrier protein] methyl ester <=> Pimeloyl-[acyl-carrier protein]. Pimeloyl-[acyl-carrier protein] methyl ester + H2O <=> Pimeloyl-[acyl-carrier protein] + Methanol (R09725, EC 3.1.1.85). Catalysed by pimeloyl-[acyl-carrier protein] methyl ester esterase: H3L94_00640, bioH (H3L94_10040).
